reductive acetyl coenzyme A pathway I (homoacetogenic bacteria) in an organism or community that the file does not name
Subsystem of CAG-269_sp904384245 (ParkinsonLab/Chicken_microbiome), a genome-scale metabolic model of an organism or community that the file does not name. It holds 3 reactions and 2 genes.

- ATP + Formate + Tetrahydrofolate → Phosphate + ADP + 10-Formyltetrahydrofolate in the cytosol. Formate:tetrahydrofolate ligase (ADP-forming) (EC 6.3.4.3), encoded by k141_313_2317_662.
- H2O + 5-10-Methenyltetrahydrofolate ⇌ H+ + 10-Formyltetrahydrofolate in the cytosol. 5,10-Methenyltetrahydrofolate 5-hydrolase(decyclizing) (EC 3.5.4.9), encoded by k141_211_9304_8474.
- NADP + 5-10-Methylenetetrahydrofolate ⇌ NADPH + 5-10-Methenyltetrahydrofolate in the cytosol. 5,10-methylenetetrahydrofolate:NADP+ oxidoreductase (EC 1.5.1.5), encoded by k141_211_9304_8474.